One subsystem of SRR9220375.asm1 (Gibbons-Lab/2021_microbiome_course_data), a genome-scale metabolic model of an organism or community that the file does not name: 151 reactions and 150 genes.
The model file names no subsystems; reactions are grouped by the subsystem or pathway that their identifiers have in BiGG, VMH, KEGG or MetaCyc, so a group may be only a fragment of its pathway.

1. 2',3'-cyclic-nucleotide phosphodiesterase (UMP) (periplasm), EC 3.1.4.16
   2',3'-Cyclic UMP + H2O → 3 UMP + H+  (periplasm)
   Genes: k141_1073_35

2. 3'-nucleotidase (UMP) (periplasm), EC 3.1.3.6
   3 UMP + H2O → Phosphate + Uridine  (periplasm)
   Genes: k141_1073_35 or k141_1320_120

3. 2',3'-cyclic-nucleotide phosphodiesterase (CMP) (periplasm), EC 3.1.4.16
   2',3'-Cyclic CMP + H2O → 3 CMP + H+  (periplasm)
   Genes: k141_1073_35

4. 3'-nucleotidase (CMP) (periplasm), EC 3.1.3.6
   3 CMP + H2O → Cytidine + Phosphate  (periplasm)
   Genes: k141_1073_35 or k141_1320_120 or k141_695_231

5. 2',3'-cyclic-nucleotide phosphodiesterase (AMP) (periplasm), EC 3.1.4.16
   2',3'-Cyclic AMP + H2O → 3 AMP + H+  (periplasm)
   Genes: k141_1073_35

6. 3'-nucleotidase (AMP) (periplasm), EC 3.1.3.6
   3 AMP + H2O → Adenosine + Phosphate  (periplasm)
   Genes: k141_1073_35 or k141_1320_120 or k141_695_231

7. 2',3'-cyclic-nucleotide phosphodiesterase (GMP) (periplasm), EC 3.1.4.16
   2',3'-Cyclic GMP + H2O → Guanosine 3 phosphate + H+  (periplasm)
   Genes: k141_1073_35

8. 3'-nucleotidase (GMP) (periplasm), EC 3.1.3.6
   Guanosine 3 phosphate + H2O → Guanosine + Phosphate  (periplasm)
   Genes: k141_1073_35 or k141_1320_120

9. Adenylate kinase, EC 2.7.4.3
   AMP + ATP ⇌ 2 ADP  (cytosol)
   Genes: k141_1320_30 or k141_161_2

10. Adentylate kinase (GTP), EC 2.7.4.10, 2.7.4.4
   AMP + GTP ⇌ ADP + GDP  (cytosol)
   Genes: k141_1320_30 or k141_161_2

11. Adenylate cyclase, EC 4.6.1.1
   ATP → CAMP + Diphosphate  (cytosol)
   Genes: k141_1374_38 or k141_203_141

12. 3',5'-cyclic-nucleotide phosphodiesterase, EC 3.1.4.17, 3.1.4.53
   CAMP + H2O → AMP + H+  (cytosol)
   Genes: k141_957_4 or k141_972_44

13. ADPribose diphosphatase, EC 3.6.1.13
   ADPribose + H2O → AMP + 2 H+ + Alpha-D-Ribose 5-phosphate  (cytosol)
   Genes: k141_1206_261 or k141_229_130 or k141_695_121 or k141_972_46

14. AMP nucleosidase, EC 3.2.2.4
   AMP + H2O → Adenine + Alpha-D-Ribose 5-phosphate  (cytosol)
   Genes: k141_117_20

15. Adenine deaminase, EC 3.5.4.2
   Adenine + H2O + H+ → Hypoxanthine + Ammonium  (cytosol)
   Genes: k141_203_137 or k141_767_7

16. Hypoxanthine dehydrogenase, EC 1.17.1.4
   H2O + Hypoxanthine + NAD+ → H+ + NADH + Xanthine  (cytosol)
   Genes: k141_695_101 or k141_695_102 or k141_695_103 or k141_695_88 or k141_695_94 or (k141_695_101 and k141_695_103) or (k141_695_101 and k141_695_89) or (k141_695_102 and k141_695_103) or (k141_695_101 and k141_695_102 and k141_695_103)

17. Purine-nucleoside phosphorylase (Xanthosine), EC 2.4.2.-, 2.4.2.1
   Phosphate + Xanthosine ⇌ Alpha-D-Ribose 1-phosphate + Xanthine  (cytosol)
   Genes: k141_1076_1 or k141_1531_16 or k141_550_159

18. Purine-nucleoside phosphorylase (Adenosine), EC 2.4.2.1
   Adenosine + Phosphate ⇌ Adenine + Alpha-D-Ribose 1-phosphate  (cytosol)
   Genes: k141_1076_1 or k141_1531_16 or k141_550_159

19. Adenine phosphoribosyltransferase, EC 2.4.2.7, 2.4.2.8
   Adenine + 5-Phospho-alpha-D-ribose 1-diphosphate → AMP + Diphosphate  (cytosol)
   Genes: k141_1058_8 or k141_1320_35 or k141_1531_163

20. Purine-nucleoside phosphorylase (Deoxyadenosine), EC 2.4.2.1
   Deoxyadenosine + Phosphate ⇌ 2-Deoxy-D-ribose 1-phosphate + Adenine  (cytosol)
   Genes: k141_1076_1 or k141_1531_16 or k141_550_159

21. Deoxyuridine phosphorylase, EC 2.4.2.1, 2.4.2.2, 2.4.2.3, 2.4.2.4
   Deoxyuridine + Phosphate ⇌ 2-Deoxy-D-ribose 1-phosphate + Uracil  (cytosol)
   Genes: k141_1076_1 or k141_1374_78 or k141_1531_14 or k141_1531_16

22. Purine-nucleoside phosphorylase (Deoxyguanosine), EC 2.4.2.1, 2.4.2.4
   Deoxyguanosine + Phosphate ⇌ 2-Deoxy-D-ribose 1-phosphate + Guanine  (cytosol)
   Genes: k141_1076_1 or k141_1531_16 or k141_550_159

23. Purine-nucleoside phosphorylase (Deoxyinosine), EC 2.4.2.1, 2.4.2.4
   Deoxyinosine + Phosphate ⇌ 2-Deoxy-D-ribose 1-phosphate + Hypoxanthine  (cytosol)
   Genes: k141_1076_1 or k141_1531_16 or k141_550_159

24. Thymidine phosphorylase, EC 2.4.2.2, 2.4.2.4
   Phosphate + Thymidine ⇌ 2-Deoxy-D-ribose 1-phosphate + Thymine  (cytosol)
   Genes: k141_1076_1 or k141_1531_14

25. Hypoxanthine phosphoribosyltransferase (Hypoxanthine), EC 2.4.2.8
   Hypoxanthine + 5-Phospho-alpha-D-ribose 1-diphosphate → IMP + Diphosphate  (cytosol)
   Genes: k141_1320_230 or k141_1531_163 or k141_161_3

26. 5'-nucleotidase (IMP), EC 3.1.3.5, 3.1.3.99
   H2O + IMP → Inosine + Phosphate  (cytosol)
   Genes: k141_1320_24 or k141_229_128 or k141_695_231

27. Inosine hydrolase, EC 3.2.2.1, 3.2.2.2, 3.2.2.8
   H2O + Inosine → Hypoxanthine + D-Ribose  (cytosol)
   Genes: k141_1531_62 or k141_1592_282 or k141_770_73

28. Purine-nucleoside phosphorylase (Inosine), EC 2.4.2.1, 2.4.2.15
   Inosine + Phosphate ⇌ Hypoxanthine + Alpha-D-Ribose 1-phosphate  (cytosol)
   Genes: k141_1076_1 or k141_1531_16 or k141_550_159

29. Purine-nucleoside phosphorylase (Guanosine), EC 2.4.2.1, 2.4.2.15
   Guanosine + Phosphate ⇌ Guanine + Alpha-D-Ribose 1-phosphate  (cytosol)
   Genes: k141_1076_1 or k141_1531_16 or k141_550_159

30. Guanine deaminase, EC 3.5.4.3
   Guanine + H2O + H+ → Ammonium + Xanthine  (cytosol)
   Genes: k141_1076_2 or k141_550_289 or k141_695_86

31. Xanthine dehydrogenase, EC 1.17.1.4
   H2O + NAD+ + Xanthine → H+ + NADH + Urate  (cytosol)
   Genes: k141_695_101 or k141_695_102 or k141_695_88 or k141_695_94 or (k141_695_101 and k141_695_103) or (k141_695_101 and k141_695_89) or (k141_695_102 and k141_695_103) or (k141_695_101 and k141_695_102 and k141_695_103)

32. Xanthine phosphoribosyltransferase, EC 2.4.2.22, 2.4.2.8
   5-Phospho-alpha-D-ribose 1-diphosphate + Xanthine → Diphosphate + Xanthosine 5'-phosphate  (cytosol)
   Genes: k141_1320_230 or k141_1406_1 or k141_1531_163 or k141_161_3

33. 5'-nucleotidase (XMP), EC 3.1.3.5
   H2O + Xanthosine 5'-phosphate → Phosphate + Xanthosine  (cytosol)
   Genes: k141_1073_35 or k141_1320_24 or k141_685_87 or k141_695_231

34. Xanthosine hydrolase, EC 3.2.2.1
   H2O + Xanthosine → D-Ribose + Xanthine  (cytosol)
   Genes: k141_1531_62 or k141_1592_282 or k141_770_73

35. Guanine phosphoribosyltransferase, EC 2.4.2.22, 2.4.2.7, 2.4.2.8
   Guanine + 5-Phospho-alpha-D-ribose 1-diphosphate → GMP + Diphosphate  (cytosol)
   Genes: k141_1058_8 or k141_1320_230 or k141_1320_35 or k141_1531_163 or k141_161_3

36. Guanylate kinase (GMP:ATP), EC 2.7.4.8
   ATP + GMP ⇌ ADP + GDP  (cytosol)
   Genes: k141_203_109

37. 5'-nucleotidase (GMP), EC 3.1.3.5
   GMP + H2O → Guanosine + Phosphate  (cytosol)
   Genes: k141_1073_35 or k141_1320_24 or k141_1592_267 or k141_229_128 or k141_685_87 or k141_695_231

38. Guanosine kinase, EC 2.7.1.73
   ATP + Guanosine → ADP + GMP + H+  (cytosol)
   Genes: k141_1320_27

39. Pyrimidine-nucleoside phosphorylase (uracil), EC 2.4.2.2, 2.4.2.3
   Phosphate + Uridine ⇌ Alpha-D-Ribose 1-phosphate + Uracil  (cytosol)
   Genes: k141_1374_78 or k141_1531_14

40. Dihydrouracil dehydrogenase (NAD), EC 1.3.1.1
   5,6-dihydrouracil + NAD+ ⇌ H+ + NADH + Uracil  (cytosol)
   Genes: k141_770_87 or k141_770_88 or (k141_770_87 and k141_770_88)

41. Pyrimidine oxygenase
   H+ + NADH + O2 + Uracil → NAD+ + Ureidoacrylate peracid  (cytosol)
   Genes: k141_368_497 or (k141_368_492 and k141_368_497)

42. Peroxyureidoacrylate hydrolase, EC 3.5.1.110
   H2O + Ureidoacrylate peracid → Carbamate + H+ + Peroxyaminoacrylate  (cytosol)
   Genes: k141_368_493

43. Carbamate deaminase, EC 3.5.1.110, 4.2.1.104
   Carbamate + 2 H+ → CO2 + Ammonium  (cytosol)
   Genes: none (spontaneous)

44. Peroxyaminoacrylate reductase
   NADH + Peroxyaminoacrylate → 3-Aminoacrylate + H2O + NAD+  (cytosol)
   Genes: k141_368_494

45. 3-aminoacrylate hydrolase, EC 3.5.1.-
   3-Aminoacrylate + H2O + H+ → Malonate semialdehyde + Ammonium  (cytosol)
   Genes: k141_368_495

46. Uracil phosphoribosyltransferase, EC 2.4.2.9
   5-Phospho-alpha-D-ribose 1-diphosphate + Uracil → Diphosphate + UMP  (cytosol)
   Genes: k141_550_229

47. 5'-nucleotidase (UMP), EC 3.1.3.5
   H2O + UMP → Phosphate + Uridine  (cytosol)
   Genes: k141_1073_35 or k141_1320_24 or k141_1531_5 or k141_1592_267 or k141_695_231

48. Uridine kinase  ATPUridine, EC 2.7.1.213, 2.7.1.48
   ATP + Uridine → ADP + H+ + UMP  (cytosol)
   Genes: k141_162_4 or k141_770_162 or k141_783_2

49. UMP kinase, EC 2.7.4.14, 2.7.4.22, 2.7.4.4
   ATP + UMP ⇌ ADP + UDP  (cytosol)
   Genes: k141_1224_4 or k141_1531_213 or k141_1592_29 or k141_161_2 or k141_1656_4 or (k141_1531_213 and k141_1656_4)

50. Uridine kinase (GTP:Uridine), EC 2.7.1.48
   GTP + Uridine → GDP + H+ + UMP  (cytosol)
   Genes: k141_162_4 or k141_770_162 or k141_783_2

51. Insosine kinase, EC 2.7.1.73
   ATP + Inosine → ADP + H+ + IMP  (cytosol)
   Genes: k141_1320_27

52. Ap4A synthetase, EC 2.7.7
   2 ATP + H+ → P1,P4-Bis(5'-adenosyl) tetraphosphate + Diphosphate  (cytosol)
   Genes: k141_1017_14 or k141_695_79 or k141_915_2

53. Ap4A hydrolase, EC 3.6.1.41
   P1,P4-Bis(5'-adenosyl) tetraphosphate + H2O → 2 ADP + 2 H+  (cytosol)
   Genes: k141_1531_85

54. ATP amine hydrolysis (spontaneous), EC 3.5.4.17, 3.5.4.18
   ATP + H2O + H+ → ITP + Ammonium  (cytosol)
   Genes: none (spontaneous)

55. Adentylate kinase (ITP)
   AMP + ITP ⇌ ADP + IDP  (cytosol)
   Genes: k141_1320_30

56. Nucleoside-triphosphatase (ITP), EC 3.6.1.5
   H2O + ITP → H+ + IDP + Phosphate  (cytosol)
   Genes: k141_1073_91 or k141_1531_26

57. Nucleoside triphosphate pyrophosphorylase (itp), EC 3.6.1.-, 3.6.1.8, 3.6.1.9
   H2O + ITP → H+ + IMP + Diphosphate  (cytosol)
   Genes: k141_695_16 or k141_695_194 or k141_695_195

58. Cytosine deaminase, EC 3.5.4.1
   Cytosine + H2O + H+ → Ammonium + Uracil  (cytosol)
   Genes: k141_1320_152 or k141_550_289

59. Cytidylate kinase (CMP), EC 2.7.4.14, 2.7.4.25
   ATP + CMP ⇌ ADP + CDP  (cytosol)
   Genes: k141_1224_4 or k141_1592_29 or k141_161_2 or k141_1656_4

60. CDP phosphohydrolase, EC 3.6.1.5, 3.6.1.6
   CDP + H2O → CMP + H+ + Phosphate  (cytosol)
   Genes: k141_203_77

61. Nucleoside-diphosphate kinase (ATP:CDP), EC 2.7.4.6
   ATP + CDP ⇌ ADP + CTP  (cytosol)
   Genes: k141_1206_138 or k141_1320_30 or k141_161_2 or k141_198_1 or k141_550_254

62. Nucleoside-triphosphatase (CTP), EC 3.6.1.15, 3.6.1.5
   CTP + H2O → CDP + H+ + Phosphate  (cytosol)
   Genes: k141_1073_91 or k141_203_105

63. Pyruvate kinase(4), EC 2.7.1.40
   CDP + H+ + Phosphoenolpyruvate → CTP + Pyruvate  (cytosol)
   Genes: k141_1206_138 or k141_1206_352

64. Nucleoside triphosphate pyrophosphorylase (ctp), EC 3.6.1.65, 3.6.1.8, 3.6.1.9
   CTP + H2O → CMP + H+ + Diphosphate  (cytosol)
   Genes: k141_1206_261 or k141_695_194 or k141_695_195

65. Ribonucleoside triphosphate reductase  CTP, EC 1.17.4.2
   CTP + Reduced thioredoxin → DCTP + H2O + Oxidized thioredoxin  (cytosol)
   Genes: k141_1073_15 or k141_1374_15 or k141_712_3 or k141_8_5 or (k141_1073_15 and k141_8_6)

66. DCTP deaminase, EC 3.5.4.13
   DCTP + H2O + H+ → DUTP + Ammonium  (cytosol)
   Genes: k141_481_3 or k141_770_163

67. DUTP diphosphatase, EC 3.6.1.-, 3.6.1.23, 3.6.1.9
   DUTP + H2O → DUMP + H+ + Diphosphate  (cytosol)
   Genes: k141_203_102 or k141_550_19 or k141_690_5 or k141_695_194

68. 5'-nucleotidase (dUMP), EC 3.1.3.5, 3.1.3.89
   DUMP + H2O → Deoxyuridine + Phosphate  (cytosol)
   Genes: k141_1073_35 or k141_1531_5 or k141_550_56 or k141_695_231

69. Deoxyuridine kinase (ATP:Deoxyuridine), EC 2.7.1.145, 2.7.1.21
   ATP + Deoxyuridine → ADP + DUMP + H+  (cytosol)
   Genes: k141_368_193

70. Thymidylate synthase, EC 2.1.1.45
   DUMP + 5,10-Methylenetetrahydrofolate → 7,8-Dihydrofolate + DTMP  (cytosol)
   Genes: k141_28_2 or k141_695_124

71. DTMP kinase, EC 2.7.4.12, 2.7.4.13, 2.7.4.9
   ATP + DTMP ⇌ ADP + DTDP  (cytosol)
   Genes: k141_368_415

72. Nucleoside-diphosphate kinase (ATP:dTDP), EC 2.7.4.6
   ATP + DTDP ⇌ ADP + DTTP  (cytosol)
   Genes: k141_1320_30 or k141_161_2 or k141_198_1 or k141_550_254

73. Nucleoside triphosphate pyrophosphorylase (dttp), EC 3.6.1.19, 3.6.1.9
   DTTP + H2O → DTMP + H+ + Diphosphate  (cytosol)
   Genes: k141_550_19 or k141_695_194 or k141_695_195 or k141_972_240

74. 5'-nucleotidase (dTMP), EC 3.1.3.35, 3.1.3.5, 3.1.3.89
   DTMP + H2O → Phosphate + Thymidine  (cytosol)
   Genes: k141_1073_35 or k141_1531_5 or k141_550_56 or k141_695_231

75. Thymidine kinase (ATP:thymidine), EC 2.7.1.145, 2.7.1.21
   ATP + Thymidine → ADP + DTMP + H+  (cytosol)
   Genes: k141_368_193

76. RE2954
   DTDP + H+ + Phosphoenolpyruvate → DTTP + Pyruvate  (cytosol)
   Genes: k141_1206_352

77. Uridylate kinase (dUMP), EC 2.7.4.13, 2.7.4.4, 2.7.4.9
   ATP + DUMP ⇌ ADP + DUDP  (cytosol)
   Genes: k141_1531_213 or k141_161_2 or k141_1656_4 or k141_210_1 or k141_368_415

78. Nucleoside-diphosphate kinase (ATP:dUDP), EC 2.7.4.6
   ATP + DUDP ⇌ ADP + DUTP  (cytosol)
   Genes: k141_1320_30 or k141_161_2 or k141_198_1 or k141_550_254

79. Nucleoside-diphosphate kinase (ATP:dCDP), EC 2.7.4.6
   ATP + DCDP ⇌ ADP + DCTP  (cytosol)
   Genes: k141_1320_30 or k141_161_2 or k141_198_1 or k141_550_254

80. Nucleoside triphosphate pyrophosphorylase (dctp), EC 3.6.1.12, 3.6.1.65, 3.6.1.9
   DCTP + H2O → DCMP + H+ + Diphosphate  (cytosol)
   Genes: k141_1206_261 or k141_550_19 or k141_695_194 or k141_695_195

81. Cytidylate kinase (dCMP), EC 2.7.4.13, 2.7.4.14, 2.7.4.25
   ATP + DCMP ⇌ ADP + DCDP  (cytosol)
   Genes: k141_1592_29 or k141_161_2 or k141_1656_4

82. 5'-nucleotidase (dCMP), EC 3.1.3.5, 3.1.3.89
   DCMP + H2O → Deoxycytidine + Phosphate  (cytosol)
   Genes: k141_1073_35 or k141_550_56 or k141_695_231

83. Deoxycytidine deaminase, EC 3.5.4.5
   Deoxycytidine + H2O + H+ → Deoxyuridine + Ammonium  (cytosol)
   Genes: k141_481_3 or k141_538_2 or k141_770_91

84. Ribonucleoside-triphosphate reductase (CTP) (flavodoxin)
   CTP + Flavodoxin (reduced) - obsolete → DCTP + Flavodoxin (oxidized) - obsolete + H2O  (cytosol)
   Genes: (k141_1073_15 and k141_1592_249) or (k141_1073_15 and k141_695_74) or (k141_1073_15 and k141_1073_16 and k141_1592_249 and k141_685_69) or (k141_1073_15 and k141_1073_16 and k141_685_69 and k141_695_74)

85. Ribonucleoside-diphosphate reductase (CDP), EC 1.17.4.1
   CDP + Reduced thioredoxin → DCDP + H2O + Oxidized thioredoxin  (cytosol)
   Genes: k141_1374_15 or k141_1455_2 or k141_550_312 or k141_712_3 or k141_785_4 or (k141_1320_8 and k141_550_2) or (k141_1374_15 and k141_550_2) or (k141_550_2 and k141_550_3) or (k141_550_2 and k141_550_312) or (k141_695_301 and k141_695_302) or (k141_1374_15 and k141_550_2 and k141_550_3) or (k141_550_2 and k141_550_3 and k141_550_312) or (k141_695_301 and k141_695_302 and k141_695_303)

86. Ribonucleoside-diphosphate reductase (CDP) (glutaredoxin)
   CDP + Glutaredoxin (reduced) → DCDP + Glutaredoxin (oxidized) + H2O  (cytosol)
   Genes: k141_1206_116 or (k141_1206_116 and k141_695_301 and k141_695_302) or (k141_1592_94 and k141_695_301 and k141_695_302) or (k141_203_73 and k141_695_301 and k141_695_302) or (k141_368_448 and k141_695_301 and k141_695_302)

87. Diguanylate cyclase
   2 GTP → Cyclic diguanosine monophosphate + 2 Diphosphate  (cytosol)
   Genes: k141_1206_20 or k141_1206_287 or k141_1206_288 or k141_1206_295 or k141_1206_33 or k141_1320_118 or k141_203_31 or k141_368_18 or k141_368_479 or k141_368_70 or k141_472_2 or k141_606_148 or k141_770_161 or k141_925_41

88. GTP diphosphohydrolase, EC 3.6.1.5
   GTP + 2 H2O → GMP + 2 H+ + 2 Phosphate  (cytosol)
   Genes: k141_203_111

89. GTP amine hydrolysis (spontaneous)
   GTP + H2O + H+ → Ammonium + XTP  (cytosol)
   Genes: none (spontaneous)

90. Nucleoside triphosphate pyrophosphorylase (xtp), EC 3.6.1.-, 3.6.1.66
   H2O + XTP → H+ + Diphosphate + Xanthosine 5'-phosphate  (cytosol)
   Genes: k141_695_16 or k141_695_194

91. Guanylate cyclase, EC 4.6.1.1, 4.6.1.2
   GTP → 3',5'-Cyclic GMP + Diphosphate  (cytosol)
   Genes: k141_1320_118 or k141_368_70 or k141_606_148 or k141_695_334

92. 3',5'-cyclic-nucleotide phosphodiesterase, EC 3.1.4.17, 3.1.4.35
   3',5'-Cyclic GMP + H2O → GMP + H+  (cytosol)
   Genes: k141_1206_312 or k141_368_70 or k141_770_161 or k141_957_4

93. Linear diguanylate phosphodiesterase
   5-Phosphoguanylyl(3->5)guanosine + H2O → 2 GMP + H+  (cytosol)
   Genes: k141_368_70

94. Nucleoside diphosphatase  GDP, EC 3.6.1.42, 3.6.1.5, 3.6.1.6
   GDP + H2O → GMP + H+ + Phosphate  (cytosol)
   Genes: k141_203_77 or k141_368_379

95. Nucleoside diphosphatase  UDP, EC 3.1.3.2, 3.6.1.5, 3.6.1.6, 3.6.1.9
   H2O + UDP → H+ + Phosphate + UMP  (cytosol)
   Genes: k141_203_77

96. Nucleoside-diphosphate kinase (ATP:GDP), EC 2.7.4.6
   ATP + GDP ⇌ ADP + GTP  (cytosol)
   Genes: k141_1206_138 or k141_1320_30 or k141_161_2 or k141_198_1 or k141_550_254

97. Nucleoside-diphosphate kinase (ATP:UDP), EC 2.7.4.6
   ATP + UDP ⇌ ADP + UTP  (cytosol)
   Genes: k141_1320_30 or k141_161_2 or k141_198_1 or k141_550_254

98. Nucleoside triphosphate pyrophosphorylase (utp), EC 3.6.1.8, 3.6.1.9
   H2O + UTP → H+ + Diphosphate + UMP  (cytosol)
   Genes: k141_695_194 or k141_695_195 or k141_972_240

99. Ribonucleoside triphosphate reductase  UTP, EC 1.17.4.2
   Reduced thioredoxin + UTP → DUTP + H2O + Oxidized thioredoxin  (cytosol)
   Genes: k141_1073_15 or k141_1374_15 or k141_712_3 or k141_8_5 or (k141_1073_15 and k141_8_6)

100. Ribonucleoside-triphosphate reductase (UTP) (flavodoxin)
   Flavodoxin (reduced) - obsolete + UTP → DUTP + Flavodoxin (oxidized) - obsolete + H2O  (cytosol)
   Genes: (k141_1073_15 and k141_1592_249) or (k141_1073_15 and k141_695_74) or (k141_1073_15 and k141_1073_16 and k141_1592_249 and k141_685_69) or (k141_1073_15 and k141_1073_16 and k141_685_69 and k141_695_74)

101. Nicotinate-nucleotide adenylyltransferase, EC 2.7.7.1, 2.7.7.18
   ATP + H+ + Nicotinate D-ribonucleotide ⇌ Deamino-NAD+ + Diphosphate  (cytosol)
   Genes: k141_1592_292

102. 5'-nucleotidase (XMP), EC 3.1.3.5
   H2O + Xanthosine 5'-phosphate → Phosphate + Xanthosine  (periplasm)
   Genes: k141_1320_24 or k141_925_81

103. 5'-nucleotidase (IMP), EC 3.1.3.5, 3.1.3.99
   H2O + IMP → Inosine + Phosphate  (periplasm)
   Genes: k141_1320_24 or k141_925_81

104. 5'-nucleotidase (dIMP) (periplasm)
   DIMP C10H12N4O7P + H2O → Deoxyinosine + Phosphate  (periplasm)
   Genes: k141_1320_24 or k141_925_81

105. 5'-nucleotidase (dUMP), EC 3.1.3.5, 3.1.3.89
   DUMP + H2O → Deoxyuridine + Phosphate  (periplasm)
   Genes: k141_1320_24 or k141_925_81

106. 5'-nucleotidase (UMP), EC 3.1.3.5
   H2O + UMP → Phosphate + Uridine  (periplasm)
   Genes: k141_1320_120 or k141_1320_24 or k141_925_81

107. 5'-nucleotidase (dCMP), EC 3.1.3.5, 3.1.3.89
   DCMP + H2O → Deoxycytidine + Phosphate  (periplasm)
   Genes: k141_1320_24 or k141_925_81

108. 5'-nucleotidase (CMP), EC 3.1.3.5, 3.1.3.91
   CMP + H2O → Cytidine + Phosphate  (cytosol)
   Genes: k141_1073_35 or k141_1320_24 or k141_1592_267 or k141_695_231

109. Cytidine deaminase, EC 3.5.4.5
   Cytidine + H2O + H+ → Ammonium + Uridine  (cytosol)
   Genes: k141_538_2 or k141_770_91

110. ATP:cytidine 5'-phosphotransferase, EC 2.7.1.213, 2.7.1.48
   ATP + Cytidine → ADP + CMP + H+  (cytosol)
   Genes: k141_162_4 or k141_770_162 or k141_783_2

111. Cytidine kinase (GTP), EC 2.7.1.213, 2.7.1.48
   Cytidine + GTP → CMP + GDP + H+  (cytosol)
   Genes: k141_162_4 or k141_770_162 or k141_783_2

112. 5'-nucleotidase (CMP), EC 3.1.3.5, 3.1.3.91
   CMP + H2O → Cytidine + Phosphate  (periplasm)
   Genes: k141_1320_120 or k141_1320_24 or k141_925_81

113. 5'-nucleotidase (dTMP), EC 3.1.3.35, 3.1.3.5, 3.1.3.89
   DTMP + H2O → Phosphate + Thymidine  (periplasm)
   Genes: k141_1320_24 or k141_925_81

114. 5'-nucleotidase (dAMP), EC 3.1.3.5, 3.1.3.89
   DAMP + H2O → Deoxyadenosine + Phosphate  (periplasm)
   Genes: k141_1320_24 or k141_925_81

115. 5'-nucleotidase (AMP), EC 3.1.3.5
   AMP + H2O → Adenosine + Phosphate  (cytosol)
   Genes: k141_1073_35 or k141_1320_24 or k141_1592_267 or k141_229_128 or k141_685_87 or k141_695_231

116. Adenosine deaminase, EC 3.5.4.4
   Adenosine + H2O + H+ → Inosine + Ammonium  (cytosol)
   Genes: k141_1206_86 or k141_550_289

117. Adenosine kinase, EC 2.7.1.20, 2.7.1.74
   Adenosine + ATP → ADP + AMP + H+  (cytosol)
   Genes: k141_1320_30 or k141_77_6

118. 5'-nucleotidase (AMP), EC 3.1.3.5
   AMP + H2O → Adenosine + Phosphate  (periplasm)
   Genes: k141_1320_120 or k141_1320_24 or k141_925_81

119. 5'-nucleotidase (dGMP), EC 3.1.3.5, 3.1.3.89
   DGMP + H2O → Deoxyguanosine + Phosphate  (periplasm)
   Genes: k141_1320_24 or k141_925_81

120. 5'-nucleotidase (GMP), EC 3.1.3.5
   GMP + H2O → Guanosine + Phosphate  (periplasm)
   Genes: k141_1320_120 or k141_1320_24 or k141_925_81

121. Nucleoside-triphosphatase (GTP), EC 3.6.1.15, 3.6.1.5, 3.6.5.1, 3.6.5.2, 3.6.5.3, 3.6.5.4, 3.6.5.5, 3.6.5.6
   GTP + H2O → GDP + H+ + Phosphate  (cytosol)
   Genes: k141_1073_82 or k141_1073_91 or k141_1534_2 or k141_203_54 or k141_229_181 or k141_231_20 or k141_695_252 or k141_770_59 or (k141_229_181 and k141_655_1 and k141_695_16)

122. Nucleoside-triphosphatase (GTP) (periplasm), EC 3.6.1.15, 3.6.1.5, 3.6.5.1, 3.6.5.2, 3.6.5.3, 3.6.5.4, 3.6.5.5, 3.6.5.6
   GTP + H2O → GDP + H+ + Phosphate  (periplasm)
   Genes: k141_368_515

123. Nucleoside triphosphate pyrophosphorylase (gtp), EC 3.6.1.-, 3.6.1.8, 3.6.1.9
   GTP + H2O → GMP + H+ + Diphosphate  (cytosol)
   Genes: k141_1531_136 or k141_695_194 or k141_695_195 or (k141_695_301 and k141_695_302)

124. Nucleoside triphosphate pyrophosphorylase (atp), EC 3.6.1.8, 3.6.1.9
   ATP + H2O → AMP + H+ + Diphosphate  (cytosol)
   Genes: k141_1592_34 or k141_695_194 or k141_695_195

125. Nucleoside triphosphate tripolyhydrolase
   GTP + H2O → Guanosine + Inorganic triphosphate  (cytosol)
   Genes: k141_1021_7 or k141_1531_204

126. Pyruvate kinase(2), EC 2.7.1.40
   H+ + Phosphoenolpyruvate + UDP → Pyruvate + UTP  (cytosol)
   Genes: k141_1206_138 or k141_1206_352

127. Pyruvate kinase(3), EC 2.7.1.40
   GDP + H+ + Phosphoenolpyruvate → GTP + Pyruvate  (cytosol)
   Genes: k141_1016_5 or k141_1206_138 or k141_1206_352

128. Ribonucleoside-diphosphate reductase (ADP), EC 1.17.4.1
   ADP + Reduced thioredoxin → DADP + H2O + Oxidized thioredoxin  (cytosol)
   Genes: k141_1374_15 or k141_1455_2 or k141_550_312 or k141_712_3 or k141_785_4 or (k141_1320_8 and k141_550_2) or (k141_1374_15 and k141_550_2) or (k141_1455_2 and k141_695_301) or (k141_550_2 and k141_550_3) or (k141_550_2 and k141_550_312) or (k141_695_301 and k141_695_302) or (k141_1374_15 and k141_550_2 and k141_550_3) or (k141_550_2 and k141_550_3 and k141_550_312) or (k141_695_301 and k141_695_302 and k141_695_303)

129. Deoxyadenylate kinase, EC 2.7.4.11, 2.7.4.13, 2.7.4.3
   ATP + DAMP ⇌ ADP + DADP  (cytosol)
   Genes: k141_1320_30 or k141_161_2

130. Nucleoside-diphosphate kinase (ATP:dADP), EC 2.7.4.6
   ATP + DADP ⇌ ADP + DATP  (cytosol)
   Genes: k141_1320_30 or k141_161_2 or k141_198_1 or k141_550_254

131. DATP amine hydrolysis (spontaneous)
   DATP + H2O + H+ → DITP(4-) + Ammonium  (cytosol)
   Genes: none (spontaneous)

132. Nucleoside-triphosphatase (dITP)
   DITP(4-) + H2O → DIDP; 2'-deoxyinosine-5'-diphosphate(3-) + H+ + Phosphate  (cytosol)
   Genes: k141_1531_26 or k141_695_16

133. Nucleoside triphosphate pyrophosphorylase (ditp), EC 3.6.1.-, 3.6.1.66
   DITP(4-) + H2O → DIMP C10H12N4O7P + H+ + Diphosphate  (cytosol)
   Genes: k141_695_16 or k141_695_194 or k141_695_195

134. 5'-nucleotidase (dIMP)
   DIMP C10H12N4O7P + H2O → Deoxyinosine + Phosphate  (cytosol)
   Genes: k141_229_128 or k141_550_56 or k141_695_231

135. Nucleoside triphosphate pyrophosphorylase (datp), EC 3.6.1.19, 3.6.1.9
   DATP + H2O → DAMP + H+ + Diphosphate  (cytosol)
   Genes: k141_606_6 or k141_695_194 or k141_695_195

136. 5'-nucleotidase (dAMP), EC 3.1.3.5, 3.1.3.89
   DAMP + H2O → Deoxyadenosine + Phosphate  (cytosol)
   Genes: k141_1073_35 or k141_550_56 or k141_685_87 or k141_695_231

137. Deoxyadenosine deaminase, EC 3.5.4.4
   Deoxyadenosine + H2O + H+ → Deoxyinosine + Ammonium  (cytosol)
   Genes: k141_1206_86 or k141_550_289

138. Ribonucleoside-diphosphate reductase (ADP) (glutaredoxin)
   ADP + Glutaredoxin (reduced) → DADP + Glutaredoxin (oxidized) + H2O  (cytosol)
   Genes: k141_1206_116 or (k141_1206_116 and k141_695_301 and k141_695_302) or (k141_1592_94 and k141_695_301 and k141_695_302) or (k141_203_73 and k141_695_301 and k141_695_302) or (k141_368_448 and k141_695_301 and k141_695_302)

139. Ribonucleoside-diphosphate reductase (GDP), EC 1.17.4.1
   GDP + Reduced thioredoxin → DGDP + H2O + Oxidized thioredoxin  (cytosol)
   Genes: k141_1374_15 or k141_1455_2 or k141_550_312 or k141_712_3 or k141_785_4 or (k141_1320_8 and k141_550_2) or (k141_1374_15 and k141_550_2) or (k141_550_2 and k141_550_3) or (k141_550_2 and k141_550_312) or (k141_695_301 and k141_695_302) or (k141_1374_15 and k141_550_2 and k141_550_3) or (k141_550_2 and k141_550_3 and k141_550_312) or (k141_695_301 and k141_695_302 and k141_695_303)

140. Deoxyguanylate kinase (dGMP:ATP), EC 2.7.4.12, 2.7.4.13, 2.7.4.8
   ATP + DGMP ⇌ ADP + DGDP  (cytosol)
   Genes: k141_203_109

141. Nucleoside-diphosphate kinase (ATP:dGDP), EC 2.7.4.6
   ATP + DGDP ⇌ ADP + DGTP  (cytosol)
   Genes: k141_1320_30 or k141_161_2 or k141_198_1 or k141_550_254

142. Nucleoside triphosphate pyrophosphorylase (dgtp), EC 3.6.1.-, 3.6.1.19, 3.6.1.9
   DGTP + H2O → DGMP + H+ + Diphosphate  (cytosol)
   Genes: k141_1531_136 or k141_695_194 or k141_695_195

143. 5'-nucleotidase (dGMP), EC 3.1.3.5, 3.1.3.89
   DGMP + H2O → Deoxyguanosine + Phosphate  (cytosol)
   Genes: k141_1073_35 or k141_229_128 or k141_550_56 or k141_685_87 or k141_695_231

144. Nucleoside triphosphate tripolyhydrolase, EC 3.1.5.1
   DGTP + H2O → Deoxyguanosine + Inorganic triphosphate  (cytosol)
   Genes: k141_1021_7 or k141_1531_204

145. Ribonucleoside-diphosphate reductase (GDP) (glutaredoxin)
   GDP + Glutaredoxin (reduced) → DGDP + Glutaredoxin (oxidized) + H2O  (cytosol)
   Genes: k141_1206_116 or (k141_1206_116 and k141_695_301 and k141_695_302) or (k141_1592_94 and k141_695_301 and k141_695_302) or (k141_203_73 and k141_695_301 and k141_695_302) or (k141_368_448 and k141_695_301 and k141_695_302)

146. Ribonucleoside-diphosphate reductase (UDP), EC 1.17.4.1
   Reduced thioredoxin + UDP → DUDP + H2O + Oxidized thioredoxin  (cytosol)
   Genes: k141_1374_15 or k141_1455_2 or k141_550_312 or k141_695_194 or k141_712_3 or k141_785_4 or (k141_1320_8 and k141_550_2) or (k141_1374_15 and k141_550_2) or (k141_1455_2 and k141_695_301) or (k141_550_2 and k141_550_3) or (k141_550_2 and k141_550_312) or (k141_695_301 and k141_695_302) or (k141_1374_15 and k141_550_2 and k141_550_3) or (k141_550_2 and k141_550_3 and k141_550_312) or (k141_695_301 and k141_695_302 and k141_695_303)

147. Ribonucleoside-diphosphate reductase (UDP) (glutaredoxin)
   Glutaredoxin (reduced) + UDP → DUDP + Glutaredoxin (oxidized) + H2O  (cytosol)
   Genes: k141_1206_116 or (k141_1206_116 and k141_695_301 and k141_695_302) or (k141_1592_94 and k141_695_301 and k141_695_302) or (k141_203_73 and k141_695_301 and k141_695_302) or (k141_368_448 and k141_695_301 and k141_695_302)

148. Ribonucleoside triphosphate reductase  ATP, EC 1.17.4.2
   ATP + Reduced thioredoxin → DATP + H2O + Oxidized thioredoxin  (cytosol)
   Genes: k141_1073_15 or k141_1374_15 or k141_712_3 or k141_8_5 or (k141_1073_15 and k141_8_6)

149. Ribonucleoside-triphosphate reductase (ATP) (flavodoxin)
   ATP + Flavodoxin (reduced) - obsolete → DATP + Flavodoxin (oxidized) - obsolete + H2O  (cytosol)
   Genes: (k141_1073_15 and k141_1592_249) or (k141_1073_15 and k141_695_74) or (k141_1073_15 and k141_1073_16 and k141_1592_249 and k141_685_69) or (k141_1073_15 and k141_1073_16 and k141_685_69 and k141_695_74)

150. Ribonucleoside triphosphate reductase  GTP, EC 1.17.4.2
   GTP + Reduced thioredoxin → DGTP + H2O + Oxidized thioredoxin  (cytosol)
   Genes: k141_1073_15 or k141_1374_15 or k141_712_3 or k141_8_5 or (k141_1073_15 and k141_8_6)

151. Ribonucleoside-triphosphate reductase (GTP) (flavodoxin)
   Flavodoxin (reduced) - obsolete + GTP → DGTP + Flavodoxin (oxidized) - obsolete + H2O  (cytosol)
   Genes: (k141_1073_15 and k141_1592_249) or (k141_1073_15 and k141_695_74) or (k141_1073_15 and k141_1073_16 and k141_1592_249 and k141_685_69) or (k141_1073_15 and k141_1073_16 and k141_685_69 and k141_695_74)

Genes: k141_1073_35, k141_368_495, k141_1320_120, k141_695_231, k141_1206_86, k141_550_289, k141_203_137, k141_767_7, k141_1320_30, k141_161_2, k141_1374_38, k141_203_141, k141_77_6, k141_1206_261, k141_229_130, k141_695_121, k141_972_46, k141_1058_8, k141_1320_35, k141_1531_163, k141_117_20, k141_1531_85, k141_1017_14, k141_695_79, k141_915_2, k141_203_77, k141_1320_152, k141_538_2, k141_770_91, k141_162_4, k141_770_162, k141_783_2, k141_1224_4, k141_1592_29, k141_1656_4, k141_481_3, k141_770_163, k141_203_109, k141_1206_20, k141_1206_287, k141_1206_288, k141_1206_295, k141_1206_33, k141_1320_118, k141_203_31, k141_368_18, k141_368_479, k141_368_70, k141_472_2, k141_606_148, k141_770_161, k141_925_41, k141_368_415, k141_770_87, k141_770_88, k141_368_193, k141_1076_1, k141_1374_78, k141_1531_14, k141_1531_16, k141_203_102, k141_550_19, k141_690_5, k141_695_194, k141_1320_27, k141_203_111, k141_695_334, k141_1076_2, k141_695_86, k141_1320_230, k141_161_3, k141_695_101, k141_695_102, k141_695_103, k141_695_88, k141_695_94, k141_695_89, k141_1531_62, k141_1592_282, k141_770_73, k141_368_379, k141_1206_138, k141_198_1, k141_550_254, k141_1592_292, k141_1531_5, k141_550_56, k141_1320_24, k141_685_87, k141_925_81, k141_229_128, k141_1592_267, k141_1073_91, k141_1531_26, k141_695_16, k141_1073_82, k141_1534_2, k141_203_54, k141_229_181, k141_231_20, k141_695_252, k141_770_59, k141_655_1, k141_368_515, k141_203_105, k141_1531_136, k141_695_195, k141_695_301, k141_695_302, k141_606_6, k141_1592_34, k141_972_240, k141_1021_7, k141_1531_204, k141_957_4, k141_972_44, k141_1206_312, k141_368_494, k141_550_159, k141_1206_352, k141_1016_5, k141_368_497, k141_368_492, k141_1374_15, k141_1455_2, k141_550_312, k141_712_3, k141_785_4, k141_1320_8, k141_550_2, k141_550_3, k141_695_303, k141_1206_116, k141_1592_94, k141_203_73, k141_368_448, k141_1073_15, k141_8_5, k141_8_6, k141_1592_249, k141_695_74, k141_1073_16, k141_685_69, k141_28_2, k141_695_124, k141_1531_213, k141_550_229, k141_368_493, k141_210_1, k141_1406_1

Subsystem: Nucleotide Salvage Pathway